beta-1,4-D-mannosyl-N-acetyl-D-glucosamine degradation in an organism or community that the file does not name
Subsystem of GCA_042849935.1 (dienerlab/2026_strain_course), a genome-scale metabolic model of an organism or community that the file does not name. It holds 3 reactions and 2 genes.

- D-mannose-6-phosphate ⇌ D-fructose-6-phosphate in the cytosol. D-mannose-6-phosphate aldose-ketose-isomerase (EC 5.3.1.8), encoded by BAABZL010000001_1_1847.
- D-mannose-6-phosphate ⇌ D-Mannose1-phosphate in the cytosol. D-Mannose 6-phosphate 1,6-phosphomutase (EC 5.4.2.8), encoded by BAABZL010000001_1_4992.
- D-mannose-6-phosphate ⇌ 6-O-phosphonato-beta-D-fructofuranose in the cytosol. D-mannose-6-phosphate aldose-ketose-isomerase (EC 5.3.1.8), encoded by BAABZL010000001_1_1847.

Genes: BAABZL010000001_1_1847, BAABZL010000001_1_4992